One subsystem of AGORA2 Staphylococcus aureus B53639, a genome-scale metabolic model of Staphylococcus aureus B53639, version 2.01: 33 reactions and 26 genes.

1. (S)-2-methylbutanoyl-CoA:enzyme N6-(dihydrolipoyl)lysine S-(2-methylbutanoyl)transferase, EC 2.3.1.168
   2-methylbutanoyl-CoA(4-) + dihydrolipoamide <=> S-(2-Methylbutanoyl)-dihydrolipoamide + CoA  (cytosol)
   Genes: U1E_RS11100

2. 3-methylbutanoyl-CoA:enzyme N6-(dihydrolipoyl)lysine, EC 2.3.1.168
   dihydrolipoamide + Isovaleryl-CoA <=> S-(2-Methylbutanoyl)-dihydrolipoamide + CoA  (cytosol)
   Genes: U1E_RS11100

3. LPAMMBT2, EC 1.2.4.4
   2-Methyl-1-hydroxybutyl-TPP + lipoamide <=> S-(2-Methylbutanoyl)-dihydrolipoamide + Thiamine diphosphate  (cytosol)
   Genes: U1E_RS11110 and U1E_RS11105

4. Branched-chain alpha-keto acid dehydrogenase, E1 component, beta subunit (EC 1.2.4.4)
   3-methyl-2-oxobutanoate + H+ + Thiamine diphosphate => 2-Methyl-1-hydroxypropyl-TPP + CO2  (cytosol)
   Genes: U1E_RS11105 and U1E_RS11110

5. LPAMMPT, EC 1.2.4.4
   2-Methyl-1-hydroxypropyl-TPP + lipoamide <=> S-(2-Methylpropanoyl)-dihydrolipoamide + Thiamine diphosphate  (cytosol)
   Genes: U1E_RS11110 and U1E_RS11105

6. 2-methylpropanoyl-coa[c]:enzyme N6-(dihydrolipoyl)lysine, EC 2.3.1.168
   dihydrolipoamide + isobutyryl-CoA(4-) <=> S-(2-Methylpropanoyl)-dihydrolipoamide + CoA  (cytosol)
   Genes: U1E_RS11100

7. 3 methyl 2 oxopentanoate decarboxylase, EC 1.2.4.4
   3-methyl-2-oxopentanoate + H+ + Thiamine diphosphate => 2-Methyl-1-hydroxybutyl-TPP + CO2  (cytosol)
   Genes: U1E_RS11105 and U1E_RS11110

8. 4-methyl-2-oxopentanoate decarboxylase, EC 1.2.4.4
   4-methyl-2-oxopentanoate + H+ + Thiamine diphosphate => 3-Methyl-1-hydroxybutyl-TPP + CO2  (cytosol)
   Genes: U1E_RS11110 and U1E_RS11105

9. LPAMMBT, EC 1.2.4.4
   3-Methyl-1-hydroxybutyl-TPP + lipoamide <=> S-(3-Methylbutanoyl)-dihydrolipoamide + Thiamine diphosphate  (cytosol)
   Genes: U1E_RS11110 and U1E_RS11105

10. (S)-2-Aceto-2-hydroxybutanoate pyruvate-lyase (carboxylating), EC 2.2.1.6
   2-Oxobutanoate + Hydroxy ethyl Thiamin diphosphate <=> (S)-2-Aceto-2-hydroxybutanoate + Thiamine diphosphate  (cytosol)
   Genes: 1157036.3.1975_6.peg or 1157036.3.1976_7.peg

11. (S)-2-Aceto-2-hydroxybutanoate isomerase, EC 1.1.1.86, 5.4.99.3
   (S)-2-Aceto-2-hydroxybutanoate <=> (R)-3-Hydroxy-3-methyl-2-oxopentanoate  (cytosol)
   Genes: U1E_RS13960

12. (R)-2,3-Dihydroxy-3-methylpentanoate:NADP+ oxidoreductase, EC 1.1.1.86
   (R)-2,3-Dihydroxy-3-methylpentanoate + NADP+ <=> (R)-3-Hydroxy-3-methyl-2-oxopentanoate + H+ + NADPH  (cytosol)
   Genes: U1E_RS13960

13. ketol-acid reductoisomerase (2-Acetolactate), EC 1.1.1.86
   (S)-2-Aceto-2-hydroxybutanoate + H+ + NADPH <=> (R)-2,3-Dihydroxy-3-methylpentanoate + NADP+  (cytosol)
   Genes: 1157036.3.1977.peg

14. Dihydroxy-acid dehydratase (2,3-dihydroxy-3-methylpentanoate), EC 4.2.1.9
   (R)-2,3-Dihydroxy-3-methylpentanoate => 3-methyl-2-oxopentanoate + H2O  (cytosol)
   Genes: 1157036.3.1974.peg

15. Isoleucine Transaminase, EC 2.6.1.42
   2-Oxoglutarate + L-isoleucine <=> 3-methyl-2-oxopentanoate + L-glutamate  (cytosol)
   Genes: 1157036.3.484_18.peg

16. Leucine Transaminase, EC 2.6.1.42, 2.6.1.6, 2.6.1.67
   2-Oxoglutarate + L-leucine <=> 4-methyl-2-oxopentanoate + L-glutamate  (cytosol)
   Genes: 1157036.3.484_18.peg

17. Valine Transaminase, EC 2.6.1.42, 2.6.1.6
   2-Oxoglutarate + L-valine <=> 3-methyl-2-oxobutanoate + L-glutamate  (cytosol)
   Genes: 1157036.3.484_18.peg

18. 3-methyl-2-oxobutanoate synthase, EC 2.3.3.13, 4.1.3.12
   3-Carboxy-3-hydroxy-4-methylpentanoate + CoA + H+ <=> 3-methyl-2-oxobutanoate + Acetyl-CoA + H2O  (cytosol)
   Genes: 1157036.3.1978.peg

19. pyruvatethiamin diphosphate acetaldehydetransferase, EC 2.2.1.6
   H+ + Pyruvate + Thiamine diphosphate => CO2 + Hydroxy ethyl Thiamin diphosphate  (cytosol)
   Genes: U1E_RS04680 or (U1E_RS13950 and U1E_RS13955) or U1E_RS14740 or (U1E_RS09025 and U1E_RS09020)

20. 2-Acetolactate pyruvate-lyase (carboxylating), EC 2.2.1.6
   (S)-2-Acetolactate + Thiamine diphosphate <=> Hydroxy ethyl Thiamin diphosphate + Pyruvate  (cytosol)
   Genes: 1157036.3.1975_6.peg or 1157036.3.1976_7.peg

21. Lipoamide synthase, EC 1.2.4.1
   S-Acetyldihydrolipoamide + Thiamine diphosphate => Hydroxy ethyl Thiamin diphosphate + lipoamide  (cytosol)
   Genes: U1E_RS09025 and U1E_RS09020

22. (S)-2-methylbutanoyl-CoA:oxygen 2,3-oxidoreductase, EC 1.3.8.1
   2 2-methylbutanoyl-CoA(4-) + O2 => 2 2-methylcrotonoyl-CoA(4-) + 2 H2O  (cytosol)
   Genes: U1E_RS15100 or U1E_RS04615

23. dihydroxy-acid dehydratase (2,3-dihydroxy-3-methylbutanoate), EC 4.2.1.9
   (R)-2,3-Dihydroxy-3-methylbutanoate => 3-methyl-2-oxobutanoate + H2O  (cytosol)
   Genes: 1157036.3.1974.peg

24. 3 hydroxyisobutyrate dehydrogenase, EC 1.1.1.31
   3-hydroxy-2-methylpropanoate + NAD+ => 2-methyl-3-oxopropanoate + H+ + NADH  (cytosol)
   Genes: U1E_RS15400 or U1E_RS04895

25. (2R,3S)-3-methylmalate:NAD+ oxidoreductase
   D-erythro-3-Methylmalate + NAD+ => 2-Oxobutanoate + CO2 + NADH  (cytosol)
   Genes: 1157036.3.1979.peg

26. 3-isopropylmalate dehydrogenase (EC 1.1.1.85)
   3-Carboxy-2-hydroxy-4-methylpentanoate + NAD+ <=> 3-Carboxy-4-methyl-2-oxopentanoate + H+ + NADH  (cytosol)
   Genes: 1157036.3.1979.peg

27. 2-Oxo-4-methyl-3-carboxypentanoate decarboxylation, EC 1.1.1.85
   3-Carboxy-4-methyl-2-oxopentanoate + H+ => 4-methyl-2-oxopentanoate + CO2  (cytosol)

28. 3-isopropylmalate dehydratase, EC 4.2.1.33
   3-Carboxy-2-hydroxy-4-methylpentanoate <=> 2-Isopropylmaleate + H2O  (cytosol)
   Genes: 1157036.3.1980_15.peg or 1157036.3.1981_16.peg

29. 2-isopropylmalate hydratase, EC 4.2.1.33
   2-Isopropylmaleate + H2O <=> 3-Carboxy-3-hydroxy-4-methylpentanoate  (cytosol)
   Genes: 1157036.3.1980_15.peg or 1157036.3.1981_16.peg

30. ketol-acid reductoisomerase (2,3-dihydroxy-3-methylbutanoate), EC 1.1.1.86
   (R)-2,3-Dihydroxy-3-methylbutanoate + NADP+ <=> (S)-2-Acetolactate + H+ + NADPH  (cytosol)
   Genes: 1157036.3.1977.peg

31. (S)-2-Acetolactate isomerase, EC 5.4.99.3, 1.1.1.86
   (S)-2-Acetolactate <=> 2-Oxo-3-hydroxyisovalerate  (cytosol)
   Genes: 1157036.3.1977.peg

32. ketol-acid reductoisomerase (2,3-dihydroxy-3-methylbutanoate), EC 1.1.1.86
   (R)-2,3-Dihydroxy-3-methylbutanoate + NADP+ <=> 2-Oxo-3-hydroxyisovalerate + H+ + NADPH  (cytosol)
   Genes: 1157036.3.1977.peg

33. 2-Methylacetyl-CoA thiolase, EC 2.3.1.16
   2-methylacetoacetyl-CoA(4-) + CoA => Acetyl-CoA + Propanoyl-CoA  (cytosol)
   Genes: U1E_RS06590 or U1E_RS04890 or U1E_RS05490

Genes: U1E_RS13960, U1E_RS11100, U1E_RS11105, U1E_RS11110, 1157036.3.1978.peg, 1157036.3.1975_6.peg, 1157036.3.1976_7.peg, U1E_RS04680, U1E_RS13950, U1E_RS13955, U1E_RS14740, U1E_RS09025, U1E_RS09020, U1E_RS15100, U1E_RS04615, 1157036.3.1977.peg, 1157036.3.1974.peg, U1E_RS15400, U1E_RS04895, 1157036.3.484_18.peg, 1157036.3.1979.peg, 1157036.3.1980_15.peg, 1157036.3.1981_16.peg, U1E_RS06590, U1E_RS04890, U1E_RS05490

Subsystem: Valine, leucine, and isoleucine metabolism